Carnobacterium_maltaromaticum_A42_bc86_testmultiplegenomes (TheMEMOLab/SalmonMicrobialGenomeAtlas_SMGA): Propanoate metabolism
Organism: Carnobacterium maltaromaticum
6 reactions and 15 genes.
The model file names no subsystems; reactions are grouped by the subsystem or pathway that their identifiers have in BiGG, VMH, KEGG or MetaCyc, so a group may be only a fragment of its pathway.

1. glycerone phosphate phosphate lyase methylglyoxal forming (R_rxn00748), EC 4.2.3.3
   Dihydroxyacetone phosphate => Phosphate + Methylglyoxal  (cytosol)
   Genes: Carnobacterium_maltaromaticum_A42_bc86__testmultiplegenomes.RAST.CDS.3559

2. R02528 (R_rxn01832), EC 1.1.1.-
   H+ + NADPH + Methylglyoxal <=> NADP+ + Acetol cytosol  (cytosol)
   Genes: Carnobacterium_maltaromaticum_A42_bc86__testmultiplegenomes.RAST.CDS.1400

3. Acetoacetyl CoA acetate CoA transferase (R_rxn00990), EC 2.8.3.-, 2.8.3.8
   Acetoacetyl-CoA + Acetate => Acetyl-CoA + Acetoacetate  (cytosol)
   Genes: Carnobacterium_maltaromaticum_A42_bc86__testmultiplegenomes.RAST.CDS.1135 or Carnobacterium_maltaromaticum_A42_bc86__testmultiplegenomes.RAST.CDS.1134

4. Propane 1 3 diol NAD plus 1 oxidoreductase (R_rxn01710), EC 1.1.1.1, 1.1.1.202
   H+ + NADH + Propanal <=> NAD+ + 1-Propanol  (cytosol)
   Genes: Carnobacterium_maltaromaticum_A42_bc86__testmultiplegenomes.RAST.CDS.695 or Carnobacterium_maltaromaticum_A42_bc86__testmultiplegenomes.RAST.CDS.2619 or Carnobacterium_maltaromaticum_A42_bc86__testmultiplegenomes.RAST.CDS.575 or Carnobacterium_maltaromaticum_A42_bc86__testmultiplegenomes.RAST.CDS.182 or Carnobacterium_maltaromaticum_A42_bc86__testmultiplegenomes.RAST.CDS.2618 or Carnobacterium_maltaromaticum_A42_bc86__testmultiplegenomes.RAST.CDS.1917

5. propanoyl CoA formate C propanoyltransferase (R_rxn04794), EC 2.3.1.-, 2.3.1.54
   CoA + 2-Oxobutanoate <=> Formate + Propanoyl-CoA  (cytosol)
   Genes: Carnobacterium_maltaromaticum_A42_bc86__testmultiplegenomes.RAST.CDS.2068 or Carnobacterium_maltaromaticum_A42_bc86__testmultiplegenomes.RAST.CDS.2066 or Carnobacterium_maltaromaticum_A42_bc86__testmultiplegenomes.RAST.CDS.2067

6. propanoyl CoA phosphate propanoyltransferase (R_rxn00670), EC 2.3.1.-, 2.3.1.222, 2.3.1.8
   Phosphate + Propanoyl-CoA <=> CoA + Propanoyl phosphate  (cytosol)
   Genes: Carnobacterium_maltaromaticum_A42_bc86__testmultiplegenomes.RAST.CDS.768 or Carnobacterium_maltaromaticum_A42_bc86__testmultiplegenomes.RAST.CDS.769